One subsystem of AGORA2 Haemophilus haemolyticus M19501, a genome-scale metabolic model of Haemophilus haemolyticus M19501, version 2.01: 19 reactions and 19 genes.
Reactions are grouped by the subsystem they have in other AGORA2 strains.

- 5 Methyltetrahydropteroyltri L glutamate + S-Adenosyl-L-homocysteine + H+ ⇌ S-Adenosyl-L-methionine + Tetrahydropteroyltri L glutamate in the cytoplasm. Methyltransferase (EC 2.1.1.-), encoded by g.23309.CDS.800 or g.23309.CDS.1589.
- S-Adenosyl-L-homocysteine + H2O ⇌ Adenine + S-Ribosyl-L-homocysteine in the cytoplasm. S-adenosylhomocysteine nucleosidase reversible (EC 3.2.2.9), encoded by g.23309.CDS.65 and g.23309.CDS.65.
- S-Ribosyl-L-homocysteine → 4,5-dihydroxy-2,3-pentanedione + L-homocysteine in the cytoplasm. S-ribosylhomocysteine cleavage enzyme (EC 4.4.1.21), encoded by g.23309.CDS.1729.
- 5-Methyltetrahydrofolate + L-homocysteine → H+ + L-methionine + 5,6,7,8-Tetrahydrofolate in the cytoplasm. Methionine Synthase (EC 2.1.1.13), encoded by 1028803.3.peg.1755 or 1028803.3.peg.1756.
- ATP + H2O + L-methionine → S-Adenosyl-L-methionine + phosphate + Diphosphate in the cytoplasm. Methionine Adenosyltransferase (EC 2.5.1.6), encoded by g.23309.CDS.188.
- L-Methionine Sulfoxide + Reduced thioredoxin ⇌ H2O + L-methionine + Oxidized thioredoxin in the cytoplasm. L-methionine-S-oxide reductase, reversible (EC 1.8.4.13, 1.8.4.14), encoded by g.23309.CDS.1312.
- O-Acetyl-L-serine + Reduced thioredoxin + thiosulfate(2-) ⇌ Acetate + L-cysteine + H+ + Sulfite + Oxidized thioredoxin in the cytoplasm. cysteine synthase (Thiosulfate) (EC 2.5.1.47), encoded by 1028803.3.peg.718.
- L-cysteine + H2O → Hydrogen sulfide + Ammonium + Pyruvate in the cytoplasm. Cysteine Desulfhydrase (EC 4.4.1.1), encoded by g.23309.CDS.882.
- O-Acetyl-L-serine + Hydrogen sulfide → Acetate + L-cysteine + H+ in the cytoplasm. cysteine synthase (EC 2.5.1.47), encoded by 1028803.3.peg.718.
- O-Acetyl-L-homoserine + L-cysteine → Acetate + L-cystathionine + H+ in the cytoplasm. O-Acetyl-L-homoserine succinate-lyase (adding cysteine) (EC 2.5.1.48), encoded by 1028803.3.peg.187.
- L-cystathionine + H2O → L-homocysteine + Ammonium + Pyruvate in the cytoplasm. cystathionine b-lyase (EC 4.4.1.8), encoded by 1028803.3.peg.932.
- 5 Methyltetrahydropteroyltri L glutamate + L-homocysteine → L-methionine + Tetrahydropteroyltri L glutamate in the cytoplasm. 5 methyltetrahydropteroyltriglutamate homocysteine S methyltransferase (EC 2.1.1.14), encoded by 1028803.3.peg.1127 or 1028803.3.peg.191.
- L-cysteine + O-Succinyl-L-homoserine ⇌ L-cystathionine + H+ + Succinate in the cytoplasm. O-succinylhomoserine lyase reversible (EC 4.2.99.9), encoded by 1028803.3.peg.187.
- Hydrogen sulfide + O-Succinyl-L-homoserine → H+ + L-homocysteine + Succinate in the cytoplasm. O-succinylhomoserine lyase (H2S), irreversible (EC 4.2.99.9), encoded by 1028803.3.peg.187.
- Acetyl-CoA + L-homoserine ⇌ O-Acetyl-L-homoserine + CoA in the cytoplasm. homoserine O-trans-acetylase (EC 2.3.1.31), encoded by 1028803.3.peg.17.
- hydrogen cyanide + 3-mercaptopyruvate → H+ + Pyruvate + thiocyanate in the cytoplasm. 3-Mercaptopyruvate Sulfurtransferase (EC 2.8.1.2), encoded by g.23309.CDS.426.
- Acetyl-CoA + L-serine → O-Acetyl-L-serine + CoA in the cytoplasm. Serine acetyltransferase (EC 2.3.1.30), encoded by 1028803.3.peg.1814.
- H2O + O-Succinyl-L-homoserine → 2-Oxobutanoate + H+ + Ammonium + Succinate in the cytoplasm. O-succinylhomoserine lyase (elimination), encoded by g.23309.CDS.124.
- L-serine → Ammonium + Pyruvate in the cytoplasm. L-Serine Ammonia-Lyase Ec:4.3.1.17, encoded by g.23309.CDS.814.

Genes: g.23309.CDS.800, g.23309.CDS.1589, g.23309.CDS.65, g.23309.CDS.882, 1028803.3.peg.718, 1028803.3.peg.932, 1028803.3.peg.17, g.23309.CDS.426, g.23309.CDS.188, 1028803.3.peg.187, 1028803.3.peg.1755, 1028803.3.peg.1756, g.23309.CDS.1312, 1028803.3.peg.1127, 1028803.3.peg.191, g.23309.CDS.1729, 1028803.3.peg.1814, g.23309.CDS.124, g.23309.CDS.814

Subsystem: Methionine and cysteine metabolism